workspaceWorkingMsiModel25Aug (franciscozorrilla/Chalmers-iGEM2018): genome-scale metabolic model of an organism or community that the file does not name
File workspaceWorkingMsiModel25Aug.mat in the GitHub repository franciscozorrilla/Chalmers-iGEM2018.
Automatically generated model for colon   - colon

The model has 3375 reactions, 2461 metabolites and 0 genes. Metabolites by compartment: unstated 2461.

Subsystems (reactions, genes):
- Exchange reactions: 287, 0
- Formation and hydrolysis of cholesterol esters: 115, 0
- Phenylalanine, tyrosine and tryptophan biosynthesis: 91, 0
- Bile acid biosynthesis: 82, 0
- Purine metabolism: 78, 0
- Leukotriene metabolism: 78, 0
- Sphingolipid metabolism: 75, 0
- Keratan sulfate degradation: 74, 0
- Glycerolipid metabolism: 73, 0
- Metabolism of xenobiotics by cytochrome P450: 73, 0
- Fatty acid activation (cytosolic): 67, 0
- N-glycan metabolism: 66, 0
- Arachidonic acid metabolism: 66, 0
- Glycerophospholipid metabolism: 62, 0
- Acyl-CoA hydrolysis: 59, 0
- Keratan sulfate biosynthesis: 59, 0
- Carnitine shuttle (cytosolic): 56, 0
- Nucleotide metabolism: 54, 0
- Inositol phosphate metabolism: 54, 0
- Omega-3 fatty acid metabolism: 52, 0
- Arginine and proline metabolism: 51, 0
- Pyrimidine metabolism: 49, 0
- Omega-6 fatty acid metabolism: 47, 0
- Beta oxidation of even-chain fatty acids (peroxisomal): 46, 0
- Chondroitin / heparan sulfate biosynthesis: 43, 0
- Glycolysis / Gluconeogenesis: 41, 0
- Steroid metabolism: 41, 0
- Chondroitin sulfate degradation: 40, 0
- Glycine, serine and threonine metabolism: 38, 0
- Beta oxidation of unsaturated fatty acids (n-9) (peroxisomal): 38, 0
- Beta oxidation of odd-chain fatty acids (mitochondrial): 37, 0
- Valine, leucine, and isoleucine metabolism: 35, 0
- Glycosphingolipid biosynthesis-lacto and neolacto series: 35, 0
- Folate metabolism: 33, 0
- Fatty acid biosynthesis (unsaturated): 32, 0
- Beta oxidation of even-chain fatty acids (mitochondrial): 32, 0
- Estrogen metabolism: 31, 0
- prostaglandin biosynthesis: 31, 0
- Retinol metabolism: 31, 0
- Tricarboxylic acid cycle and glyoxylate/dicarboxylate metabolism: 30, 0
- Cholesterol biosynthesis 1 (Bloch pathway): 30, 0
- Fatty acid biosynthesis (even-chain): 29, 0
- Fatty acid biosynthesis (odd-chain): 29, 0
- Heparan sulfate degradation: 29, 0
- Vitamin E metabolism: 29, 0
- Starch and sucrose metabolism: 28, 0
- Lysine metabolism: 27, 0
- Glycosylphosphatidylinositol (GPI)-anchor biosynthesis: 26, 0
- Alanine, aspartate and glutamate metabolism: 24, 0
- Cysteine and methionine metabolism: 24, 0
- Amino sugar and nucleotide sugar metabolism: 24, 0
- Nicotinate and nicotinamide metabolism: 24, 0
- Pool reactions: 24, 0
- Beta oxidation of poly-unsaturated fatty acids (mitochondrial): 22, 0
- Aminoacyl-tRNA biosynthesis: 20, 0
- Fatty acid elongation (even-chain): 20, 0
- Acylglycerides metabolism: 20, 0
- Pyruvate metabolism: 19, 0
- Beta oxidation of di-unsaturated fatty acids (n-6) (peroxisomal): 19, 0
- Beta oxidation of phytanic acid (peroxisomal): 18, 0
- Other amino acid: 17, 0
- Cholesterol biosynthesis 3  (Kandustch-Russell pathway): 16, 0
- Glycosphingolipid biosynthesis-ganglio series: 16, 0
- Fructose and Mannose metabolism: 15, 0
- Pentose phosphate pathway: 15, 0
- Tyrosine metabolism: 15, 0
- Terpenoid backbone biosynthesis: 15, 0
- Blood group biosynthesis: 15, 0
- Biopterin metabolism: 15, 0
- Androgen metabolism: 14, 0
- Pantothenate and CoA biosynthesis: 14, 0
- Galactose metabolism: 13, 0
- Beta oxidation of branched-chain fatty acids (mitochondrial): 13, 0
- Porphyrin metabolism: 13, 0
- Histidine metabolism: 12, 0
- Glutathione metabolism: 12, 0
- Fatty acid elongation (odd-chain): 12, 0
- Fatty acid desaturation (even-chain): 12, 0
- Beta oxidation of unsaturated fatty acids (n-7) (mitochondrial): 12, 0
- Vitamin D metabolism: 12, 0
- O-glycan metabolism: 11, 0
- Linoleate metabolism: 11, 0
- Carnitine shuttle (endoplasmic reticular): 11, 0
- Vitamin B6 metabolism: 11, 0
- Pentose and glucuronate interconversions: 10, 0
- Propanoate metabolism: 10, 0
- Fatty acid transfer reactions: 9, 0
- Tryptophan metabolism: 8, 0
- beta-Alanine metabolism: 8, 0
- Glycosphingolipid metabolism: 8, 0
- Ether lipid metabolism: 8, 0
- Isolated: 8, 0
- Protein degradation: 7, 0
- Glycosphingolipid biosynthesis-globo series: 7, 0
- Biotin metabolism: 7, 0
- Butanoate metabolism: 6, 0
- Protein assembly: 6, 0
- Protein modification: 6, 0
- Oxidative phosphorylation: 6, 0
- Serotonin and melatonin biosynthesis: 6, 0
- ROS detoxification: 5, 0
- Lipoic acid metabolism: 5, 0
- Eicosanoid metabolism: 5, 0
- Beta oxidation of unsaturated fatty acids (n-9) (mitochondrial): 5, 0
- Beta oxidation of di-unsaturated fatty acids (n-6) (mitochondrial): 5, 0
- Riboflavin metabolism: 5, 0
- Sulfur metabolism: 4, 0
- C5-branched dibasic acid metabolism: 4, 0
- Thiamine metabolism: 4, 0
- Reactions with no subsystem: 4, 0
- Cholesterol biosynthesis 2: 3, 0
- Cholesterol metabolism: 3, 0
- Fatty acid desaturation (odd-chain): 2, 0
- Glucocorticoid biosynthesis: 2, 0
- Bile acid recycling: 2, 0
- Vitamin B12 metabolism: 2, 0
- Miscellaneous: 2, 0
- Nitrogen metabolism: 1, 0
- Carnitine shuttle (mitochondrial): 1, 0
- Transport, extracellular: 1, 0
- Ascorbate and aldarate metabolism: 1, 0